4-coumarate degradation (aerobic) in an organism or community that the file does not name
Subsystem of B_wexlerae (DriesClose/Validation-PaRMMoSaHN), a genome-scale metabolic model of an organism or community that the file does not name. It holds 3 reactions and 2 genes.

1. Ferulate:CoA ligase (AMP-forming), EC 6.2.1.34
   ATP + CoA + Ferulate => PPi + H+ + AMP + Feruloyl-CoA  (cytosol)
   Genes: KMAKEL_13825

2. vanillin:NAD oxidoreductase, EC 1.2.1.67
   H2O + NAD + Vanillin => 2 H+ + NADH + Vanillate  (cytosol)
   Genes: KMAKEL_18435

3. Vanillin: NAD oxidoreductase (34dhbald), EC 1.2.1.67
   H2O + NAD + Protocatechualdehyde <=> H+ + NADH + Protocatechuate  (cytosol)
   Genes: KMAKEL_18435

Genes: KMAKEL_13825, KMAKEL_18435